Path2Models BMID000000140923: Polycyclic aromatic hydrocarbon degradation
Organism: Mycobacterium tuberculosis (strain ATCC 25177 / H37Ra)
5 reactions and 37 genes.
The model assigns no subsystems; reactions are grouped by the KEGG pathway of their KEGG reaction, so a group may be only a fragment of its pathway. Arrows are two-way because the pipeline did not curate directions.

1. R05657 (MNXR59905_i), EC 2.1.1.-
   1-phenanthrol + CH3-R ⇌ L-argininium(1+) + 1-methoxyphenanthrene  (intracellular)
   Genes: MRA_0093 or MRA_0195 or MRA_0221 or MRA_0232 or MRA_0388 or MRA_0527 or MRA_0528 or MRA_0567 or MRA_0574 or MRA_0888 or MRA_1163 or MRA_1229 or MRA_1412 or MRA_1414 or MRA_1508 or MRA_1535 or MRA_2717 or MRA_2979 or MRA_2986

2. R09180 (MNXR61052_i), EC 2.1.1.-
   CH3-R + 1-Hydroxy-6-methoxypyrene ⇌ 1,6-Dimethoxypyrene + L-argininium(1+)  (intracellular)
   Genes: MRA_0093 or MRA_0195 or MRA_0221 or MRA_0232 or MRA_0388 or MRA_0527 or MRA_0528 or MRA_0567 or MRA_0574 or MRA_0888 or MRA_1163 or MRA_1229 or MRA_1412 or MRA_1414 or MRA_1508 or MRA_1535 or MRA_2717 or MRA_2979 or MRA_2986

3. R09177 (MNXR18659_i), EC 2.1.1.-
   H(+) + S-adenosyl-L-homocysteine + 1-Methoxypyrene ⇌ S-adenosyl-L-methionine + 1-Hydroxypyrene  (intracellular)
   Genes: MRA_0093 or MRA_0195 or MRA_0221 or MRA_0232 or MRA_0388 or MRA_0527 or MRA_0528 or MRA_0567 or MRA_0574 or MRA_0888 or MRA_1163 or MRA_1229 or MRA_1412 or MRA_1414 or MRA_1508 or MRA_1535 or MRA_2717 or MRA_2979 or MRA_2986

4. Protocatechuate:oxygen 3,4-oxidoreductase (decyclizing) (MNXR4119_i), EC 1.13.11.3
   2 H(+) + 3-carboxy-cis,cis-muconate(3-) ⇌ 3,4-dihydroxybenzoate + dioxygen  (intracellular)

5. R07687 (MNXR60478_i), EC 1.14.-.-
   2 H(+) + dioxygen + acene + 2 e(-) ⇌ Anthracene-9,10-dihydrodiol  (intracellular)
   Genes: MRA_0143 or MRA_0336 or MRA_0572 or MRA_0575 or MRA_0775 or MRA_0787 or MRA_1264 or MRA_1403 or MRA_1677 or MRA_1793 or MRA_1799 or MRA_1891 or MRA_2286 or MRA_2288 or MRA_2295 or MRA_3091 or MRA_3153 or MRA_3720